Biosynthesis of cofactors - Yersinia pestis D182038 (part 2 of 2)
KEGG pathway ypx01240
Organism: Yersinia pestis D182038 (Prokaryotes > Bacteria > Enterobacteria > Yersinia)
Genes are placed on KEGG's reference pathway by orthology. The organism may not use every step.

Coenzyme A biosynthesis, pantothenate => CoA (module M00120, complete in this genome)
4. Pantetheine 4'-phosphate => Dephospho-CoA. ATP + Pantetheine 4'-phosphate <=> Diphosphate + Dephospho-CoA (R03035, EC 2.7.7.3). Catalysed by pantetheine-phosphate adenylyltransferase: coaD (YPD8_0051).
5. Dephospho-CoA => CoA. ATP + Dephospho-CoA <=> ADP + CoA (R00130, EC 2.7.1.24). Catalysed by dephospho-CoA kinase: coaE (YPD8_3013).

Molybdenum cofactor biosynthesis, GTP => molybdenum cofactor (module M00880, complete in this genome)
1. GTP => (8S)-3',8-Cyclo-7,8-dihydroguanosine 5'-triphosphate. GTP + S-Adenosyl-L-methionine + Reduced acceptor <=> (8S)-3',8-Cyclo-7,8-dihydroguanosine 5'-triphosphate + 5'-Deoxyadenosine + L-Methionine + Acceptor (R09394, EC 4.1.99.22). Catalysed by GTP 3',8-cyclase: moaA (YPD8_1118).
2. (8S)-3',8-Cyclo-7,8-dihydroguanosine 5'-triphosphate => Precursor Z. (8S)-3',8-Cyclo-7,8-dihydroguanosine 5'-triphosphate + H2O <=> Precursor Z + Diphosphate (R11372, EC 4.6.1.17). Catalysed by cyclic pyranopterin monophosphate synthase: moaC (YPD8_1117).
3. Precursor Z => Molybdopterin. Precursor Z + 2 Thiocarboxy-[sulfur-carrier protein] <=> Molybdopterin + 2 Sulfur-carrier protein (R09395, EC 2.8.1.12). Catalysed by molybdopterin synthase catalytic subunit: YPD8_1116.
4. Molybdopterin => Adenylated molybdopterin. ATP + Molybdopterin <=> Diphosphate + Adenylated molybdopterin (R09726, EC 2.7.7.75). Catalysed by molybdopterin adenylyltransferase: mogA (YPD8_0404).
5. Adenylated molybdopterin => Molybdoenzyme molybdenum cofactor. Adenylated molybdopterin + Molybdate <=> Molybdoenzyme molybdenum cofactor + AMP + H2O (R09735, EC 2.10.1.1). Catalysed by molybdopterin molybdotransferase: moeA (YPD8_1619).

Adenine ribonucleotide biosynthesis, IMP => ADP,ATP (module M00049, complete in this genome)
1. IMP => N6-(1,2-Dicarboxyethyl)-AMP. GTP + IMP + L-Aspartate <=> GDP + Orthophosphate + N6-(1,2-Dicarboxyethyl)-AMP (R01135, EC 6.3.4.4). Catalysed by adenylosuccinate synthase: purA (YPD8_0331).
2. N6-(1,2-Dicarboxyethyl)-AMP => AMP. N6-(1,2-Dicarboxyethyl)-AMP <=> Fumarate + AMP (R01083, EC 4.3.2.2). Catalysed by adenylosuccinate lyase: YPD8_2095.
3. AMP => ADP. ATP + AMP <=> 2 ADP (R00127, EC 2.7.4.3). Catalysed by adenylate kinase: adk (YPD8_2726).
4. ADP => ATP. ATP + NDP <=> ADP + Nucleoside triphosphate (R00331, EC 2.7.4.6). Catalysed by nucleoside-diphosphate kinase: ndk.

Lipoic acid biosynthesis, plants and bacteria, octanoyl-ACP => dihydrolipoyl-E2/H (module M00881, complete in this genome)
1. Octanoyl-[acp] => [Lipoyl-carrier protein E2]-N6-octanoyl-L-lysine. Octanoyl-[acp] + Lipoyl-carrier protein E2 <=> [Lipoyl-carrier protein E2]-N6-octanoyl-L-lysine + Acyl-carrier protein (R12427, EC 2.3.1.181). Catalysed by lipoyl(octanoyl) transferase: lipB (YPD8_2272).
2. [Lipoyl-carrier protein E2]-N6-octanoyl-L-lysine => Enzyme N6-(dihydrolipoyl)lysine. [Lipoyl-carrier protein E2]-N6-octanoyl-L-lysine + [Fe-S] cluster scaffold protein carrying a [4Fe-4S]2+ cluster + 2 S-Adenosyl-L-methionine + 2 Reduced [2Fe-2S] ferredoxin + 8 H+ <=> Enzyme N6-(dihydrolipoyl)lysine + [Fe-S] cluster scaffold protein + 2 Hydrogen sulfide + 4 Fe2+ + 2 L-Methionine + 2 5'-Deoxyadenosine + 2 Oxidized [2Fe-2S] ferredoxin (R12423, EC 2.8.1.8). Catalysed by lipoyl synthase: lipA (YPD8_2271).
3. From the substrate of step 1: Octanoyl-[acp] => [Glycine cleavage system H]-N6-octanoyl-L-lysine. Octanoyl-[acp] + Glycine cleavage system H <=> [Glycine cleavage system H]-N6-octanoyl-L-lysine + Acyl-carrier protein (R12428, EC 2.3.1.181). Catalysed by lipoyl(octanoyl) transferase: lipB.
4. [Glycine cleavage system H]-N6-octanoyl-L-lysine => Dihydrolipoylprotein. [Glycine cleavage system H]-N6-octanoyl-L-lysine + [Fe-S] cluster scaffold protein carrying a [4Fe-4S]2+ cluster + 2 S-Adenosyl-L-methionine + 2 Reduced [2Fe-2S] ferredoxin + 8 H+ <=> Dihydrolipoylprotein + [Fe-S] cluster scaffold protein + 2 Hydrogen sulfide + 4 Fe2+ + 2 L-Methionine + 2 5'-Deoxyadenosine + 2 Oxidized [2Fe-2S] ferredoxin (R12424, EC 2.8.1.8). Catalysed by lipoyl synthase: lipA.

Glutathione biosynthesis, glutamate => glutathione (module M00118, complete in this genome)
1. L-Glutamate => gamma-L-Glutamyl-L-cysteine. ATP + L-Glutamate + L-Cysteine <=> ADP + Orthophosphate + gamma-L-Glutamyl-L-cysteine (R00894, EC 6.3.2.2). Catalysed by glutamate---cysteine ligase: gshA (YPD8_2888).
2. gamma-L-Glutamyl-L-cysteine => Glutathione. ATP + gamma-L-Glutamyl-L-cysteine + Glycine <=> ADP + Orthophosphate + Glutathione (R00497, EC 6.3.2.3). Catalysed by glutathione synthase: gshB (YPD8_0744).

Heme biosynthesis, plants and bacteria, glutamate => heme (module M00121, partly present)
1. L-Glutamate => L-Glutamyl-tRNA(Glu). tRNA(Glu) + L-Glutamate + ATP <=> L-Glutamyl-tRNA(Glu) + Diphosphate + AMP (R05578, EC 6.1.1.17). Catalysed by glutamyl-tRNA synthetase: gltX (YPD8_2609).
2. L-Glutamyl-tRNA(Glu) => (S)-4-Amino-5-oxopentanoate. Reaction R04109 (hemA), as in step 1 of module M00846.
3. (S)-4-Amino-5-oxopentanoate => 5-Aminolevulinate. Reaction R02272 (hemL), as in step 2 of module M00846.
4. 5-Aminolevulinate => Porphobilinogen. Reaction R00036 (hemB), as in step 3 of module M00846.
5. Porphobilinogen => Hydroxymethylbilane. Reaction R00084 (hemC), as in step 4 of module M00846.
6. Hydroxymethylbilane => Uroporphyrinogen III. Reaction R03165 (hemD), as in step 5 of module M00846.
7. Uroporphyrinogen III => Coproporphyrinogen III. Uroporphyrinogen III <=> Coproporphyrinogen III + 4 CO2 (R03197, EC 4.1.1.37). Catalysed by uroporphyrinogen decarboxylase: YPD8_3287.
8. Coproporphyrinogen III => Protoporphyrinogen IX. Coproporphyrinogen III + Oxygen <=> Protoporphyrinogen IX + 2 CO2 + 2 H2O (R03220, EC 1.3.3.3). Catalysed by coproporphyrinogen III oxidase: hemF (YPD8_2651). Alternatively: Coproporphyrinogen III + 2 S-Adenosyl-L-methionine <=> Protoporphyrinogen IX + 2 CO2 + 2 L-Methionine + 2 5'-Deoxyadenosine (R06895, EC 1.3.98.3). Catalysed by oxygen-independent coproporphyrinogen III oxidase: hemN (YPD8_0022).
9. Protoporphyrinogen IX => Protoporphyrin. Reaction R03222 or R09489 or R12605. No gene is listed for this step.
10. Protoporphyrin => Heme. Protoporphyrin + Fe2+ <=> Heme + 2 H+ (R00310, EC 4.98.1.1). Catalysed by protoporphyrin/coproporphyrin ferrochelatase: hemH (YPD8_2725).

Thiamine biosynthesis, prokaryotes, AIR (+ DXP/tyrosine) => TMP/TPP (module M00127, partly present)
1. Sulfur-carrier protein => Adenylyl-[sulfur-carrier protein]. Sulfur-carrier protein + ATP <=> Adenylyl-[sulfur-carrier protein] + Diphosphate (R07459, EC 2.7.7.73). Catalysed by sulfur carrier protein ThiS adenylyltransferase: thiF (YPD8_3293).
2. Adenylyl-[sulfur-carrier protein] => Thiocarboxy-[sulfur-carrier protein]. [Enzyme]-S-sulfanylcysteine + Adenylyl-[sulfur-carrier protein] + Reduced acceptor <=> AMP + Thiocarboxy-[sulfur-carrier protein] + [Enzyme]-cysteine + Acceptor (R07461, EC 2.8.1.4). Catalysed by tRNA uracil 4-sulfurtransferase: YPD8_2772, YPD8_2773.
3. New starting compound: L-Tyrosine => Iminoglycine. L-Tyrosine + S-Adenosyl-L-methionine + Reduced acceptor <=> Iminoglycine + 4-Cresol + 5'-Deoxyadenosine + L-Methionine + Acceptor (R10246, EC 4.1.99.19). Catalysed by 2-iminoacetate synthase: thiH (YPD8_3295).
4. 1-Deoxy-D-xylulose 5-phosphate + Iminoglycine + Thiocarboxy-[sulfur-carrier protein] => 2-[(2R,5Z)-2-Carboxy-4-methylthiazol-5(2H)-ylidene]ethyl phosphate. 1-Deoxy-D-xylulose 5-phosphate + Iminoglycine + Thiocarboxy-[sulfur-carrier protein] <=> 2-[(2R,5Z)-2-Carboxy-4-methylthiazol-5(2H)-ylidene]ethyl phosphate + Sulfur-carrier protein + 2 H2O (R10247, EC 2.8.1.10). Catalysed by thiazole synthase: YPD8_3294.
5. 2-[(2R,5Z)-2-Carboxy-4-methylthiazol-5(2H)-ylidene]ethyl phosphate => 2-(2-Carboxy-4-methylthiazol-5-yl)ethyl phosphate. Reaction R09977. No gene is listed for this step.
6. New starting compound: Aminoimidazole ribotide => 4-Amino-2-methyl-5-(phosphooxymethyl)pyrimidine. Aminoimidazole ribotide + S-Adenosyl-L-methionine <=> 4-Amino-2-methyl-5-(phosphooxymethyl)pyrimidine + 5'-Deoxyadenosine + L-Methionine + Formate + CO (R03472, EC 4.1.99.17). Catalysed by phosphomethylpyrimidine synthase: thiC (YPD8_3291).
7. 4-Amino-2-methyl-5-(phosphooxymethyl)pyrimidine => 4-Amino-5-hydroxymethyl-2-methylpyrimidine diphosphate. ATP + 4-Amino-2-methyl-5-(phosphooxymethyl)pyrimidine <=> ADP + 4-Amino-5-hydroxymethyl-2-methylpyrimidine diphosphate (R04509, EC 2.7.4.7). Catalysed by hydroxymethylpyrimidine/phosphomethylpyrimidine kinase: thiD (YPD8_2443).
8. 4-Amino-5-hydroxymethyl-2-methylpyrimidine diphosphate + 2-(2-Carboxy-4-methylthiazol-5-yl)ethyl phosphate => Thiamin monophosphate. 4-Amino-5-hydroxymethyl-2-methylpyrimidine diphosphate + 2-(2-Carboxy-4-methylthiazol-5-yl)ethyl phosphate <=> Thiamin monophosphate + Diphosphate + CO2 (R10712, EC 2.5.1.3). Catalysed by thiamine-phosphate pyrophosphorylase: YPD8_3292.
9. Thiamin monophosphate => Thiamin diphosphate. ATP + Thiamin monophosphate <=> ADP + Thiamin diphosphate (R00617, EC 2.7.4.16). Catalysed by thiamine-monophosphate kinase: thiL (YPD8_2778).

Pimeloyl-ACP biosynthesis, BioC-BioH pathway, malonyl-ACP => pimeloyl-ACP (module M00572, partly present)
1. Malonyl-[acyl-carrier protein] => Malonyl-[acp] methyl ester. S-Adenosyl-L-methionine + Malonyl-[acyl-carrier protein] <=> S-Adenosyl-L-homocysteine + Malonyl-[acp] methyl ester (R09543, EC 2.1.1.197). Catalysed by malonyl-CoA O-methyltransferase: bioC (YPD8_1123).
2. Malonyl-[acp] methyl ester => 3-Ketoglutaryl-[acp] methyl ester. Malonyl-[acp] methyl ester + Malonyl-[acyl-carrier protein] <=> 3-Ketoglutaryl-[acp] methyl ester + CO2 + Acyl-carrier protein (R10115, EC 2.3.1.179, 2.3.1.41). Catalysed by 3-oxoacyl-[acyl-carrier-protein] synthase I: YPD8_1278, fabB (YPD8_2527); 3-oxoacyl-[acyl-carrier-protein] synthase II: fabF (YPD8_0881), YPD8_2129.
3. 3-Ketoglutaryl-[acp] methyl ester => 3-Hydroxyglutaryl-[acp] methyl ester. 3-Ketoglutaryl-[acp] methyl ester + NADPH + H+ <=> 3-Hydroxyglutaryl-[acp] methyl ester + NADP+ (R10116, EC 1.1.1.100). Catalysed by 3-oxoacyl-[acyl-carrier protein] reductase: YPD8_1279, fabG (YPD8_2130).
4. 3-Hydroxyglutaryl-[acp] methyl ester => Enoylglutaryl-[acp] methyl ester. 3-Hydroxyglutaryl-[acp] methyl ester <=> Enoylglutaryl-[acp] methyl ester + H2O (R10117, EC 4.2.1.59). Catalysed by 3-hydroxyacyl-[acyl-carrier-protein] dehydratase: fabZ (YPD8_1222), fabZ (YPD8_1277).
5. Enoylglutaryl-[acp] methyl ester => Glutaryl-[acp] methyl ester. Reaction R10118. No gene is listed for this step.
6. Glutaryl-[acp] methyl ester => 3-Ketopimeloyl-[acp] methyl ester. Glutaryl-[acp] methyl ester + Malonyl-[acyl-carrier protein] <=> 3-Ketopimeloyl-[acp] methyl ester + CO2 + Acyl-carrier protein (R10119, EC 2.3.1.179, 2.3.1.41). Catalysed by 3-oxoacyl-[acyl-carrier-protein] synthase I: YPD8_1278, fabB; 3-oxoacyl-[acyl-carrier-protein] synthase II: fabF, YPD8_2129.
7. 3-Ketopimeloyl-[acp] methyl ester => 3-Hydroxypimeloyl-[acp] methyl ester. 3-Ketopimeloyl-[acp] methyl ester + NADPH + H+ <=> 3-Hydroxypimeloyl-[acp] methyl ester + NADP+ (R10120, EC 1.1.1.100). Catalysed by 3-oxoacyl-[acyl-carrier protein] reductase: YPD8_1279, fabG.
8. 3-Hydroxypimeloyl-[acp] methyl ester => Enoylpimeloyl-[acp] methyl ester. 3-Hydroxypimeloyl-[acp] methyl ester <=> Enoylpimeloyl-[acp] methyl ester + H2O (R10121, EC 4.2.1.59). Catalysed by 3-hydroxyacyl-[acyl-carrier-protein] dehydratase: fabZ.
9. Enoylpimeloyl-[acp] methyl ester => Pimeloyl-[acyl-carrier protein] methyl ester. Reaction R10122. No gene is listed for this step.
10. Pimeloyl-[acyl-carrier protein] methyl ester => Pimeloyl-[acyl-carrier protein]. Pimeloyl-[acyl-carrier protein] methyl ester + H2O <=> Pimeloyl-[acyl-carrier protein] + Methanol (R09725, EC 3.1.1.85). Catalysed by pimeloyl-[acyl-carrier protein] methyl ester esterase: bioH (YPD8_0118).

Biotin biosynthesis, pimeloyl-ACP/CoA => biotin (module M00123, partly present)
1. Pimeloyl-[acyl-carrier protein] => 8-Amino-7-oxononanoate. Pimeloyl-[acyl-carrier protein] + L-Alanine <=> 8-Amino-7-oxononanoate + Acyl-carrier protein + CO2 (R10124, EC 2.3.1.47). Catalysed by 8-amino-7-oxononanoate synthase: bioF (YPD8_1124).
2. New starting compound: Pimeloyl-CoA => 8-Amino-7-oxononanoate. Pimeloyl-CoA + L-Alanine <=> 8-Amino-7-oxononanoate + CoA + CO2 (R03210, EC 2.3.1.47). Catalysed by 8-amino-7-oxononanoate synthase: bioF.
3. 8-Amino-7-oxononanoate => 7,8-Diaminononanoate. Reaction R03231. No gene is listed for this step.
4. 7,8-Diaminononanoate => Dethiobiotin. ATP + 7,8-Diaminononanoate + CO2 <=> ADP + Orthophosphate + Dethiobiotin (R03182, EC 6.3.3.3). Catalysed by dethiobiotin synthetase: bioD (YPD8_1122), bioD (YPD8_1387).
5. Dethiobiotin => Biotin. Dethiobiotin + Sulfur donor + 2 S-Adenosyl-L-methionine + 2 e- + 2 H+ <=> Biotin + 2 L-Methionine + 2 5'-Deoxyadenosine (R01078, EC 2.8.1.6). Catalysed by biotin synthase: bioB (YPD8_1125).

C1-unit interconversion, prokaryotes (module M00140, partly present)
1. Tetrahydrofolate => 5,10-Methylenetetrahydrofolate. 5,10-Methylenetetrahydrofolate + Glycine + H2O <=> Tetrahydrofolate + L-Serine (R00945, EC 2.1.2.1). Catalysed by glycine hydroxymethyltransferase: glyA (YPD8_2404).
2. 5,10-Methylenetetrahydrofolate <=> 5,10-Methenyltetrahydrofolate. 5,10-Methylenetetrahydrofolate + NADP+ <=> 5,10-Methenyltetrahydrofolate + NADPH (R01220, EC 1.5.1.5). Catalysed by methylenetetrahydrofolate dehydrogenase (NADP+) / methenyltetrahydrofolate cyclohydrolase: folD (YPD8_2475).
3. 5,10-Methenyltetrahydrofolate <=> 10-Formyltetrahydrofolate. 5,10-Methenyltetrahydrofolate + H2O <=> 10-Formyltetrahydrofolate + H+ (R01655, EC 3.5.4.9). Catalysed by methylenetetrahydrofolate dehydrogenase (NADP+) / methenyltetrahydrofolate cyclohydrolase: folD.
4. 10-Formyltetrahydrofolate => Tetrahydrofolate. Reaction R00943. No gene is listed for this step.

Further reactions
Hydrogenobyrinate a,c diamide => Cob(II)yrinate a,c diamide. Hydrogenobyrinate a,c diamide + Cobalt ion + ATP + H2O <=> Cob(II)yrinate a,c diamide + Orthophosphate + ADP + H+ (R05227, EC 6.6.1.2). Catalysed by cobaltochelatase CobS: cobS (YPD8_pMT0055).
Cob(II)yrinate a,c diamide => Adenosyl cobyrinate a,c diamide. 2 ATP + 2 Cob(II)yrinate a,c diamide + [Reduced NADPH---hemoprotein reductase] <=> 2 Triphosphate + 2 Adenosyl cobyrinate a,c diamide + [Oxidized NADPH---hemoprotein reductase] (R12184, EC 2.5.1.17). Catalysed by cob(I)alamin adenosyltransferase: btuR (YPD8_1334).
Coproporphyrin III => Fe-coproporphyrin III. Fe-coproporphyrin III + 2 H+ <=> Coproporphyrin III + Fe2+ (R11329, EC 4.99.1.9). Catalysed by protoporphyrin/coproporphyrin ferrochelatase: hemH.
D-Fructose 6-phosphate => D-Mannose 6-phosphate. D-Mannose 6-phosphate <=> D-Fructose 6-phosphate (R00772, EC 5.3.1.8). Catalysed by mannose-6-phosphate isomerase: manA (YPD8_1380).
D-Glucose 1-phosphate => UDP-glucose. UTP + D-Glucose 1-phosphate <=> Diphosphate + UDP-glucose (R00289, EC 2.7.7.9). Catalysed by UTP--glucose-1-phosphate uridylyltransferase: galF (YPD8_1576), galU (YPD8_1577).
UDP-glucose => UDP-glucuronate. UDP-glucose + H2O + 2 NAD+ <=> UDP-glucuronate + 2 NADH + 2 H+ (R00286, EC 1.1.1.22). Catalysed by UDPglucose 6-dehydrogenase: YPD8_1637.
Thiamin monophosphate => Thiamine. Thiamin monophosphate + H2O <=> Thiamine + Orthophosphate (R02135, EC 3.1.3.1). Catalysed by alkaline phosphatase: phoA.
8-Amino-7-(carboxyamino)nonanoate => Dethiobiotin. 8-Amino-7-(carboxyamino)nonanoate + ATP <=> Dethiobiotin + ADP + Orthophosphate (R12934, EC 6.3.3.3). Catalysed by dethiobiotin synthetase: bioD.
Chorismate => 4-Amino-4-deoxychorismate. Chorismate + L-Glutamine <=> 4-Amino-4-deoxychorismate + L-Glutamate (R01716, EC 2.6.1.85). Catalysed by para-aminobenzoate synthetase component II: pabA (YPD8_0156); para-aminobenzoate synthetase component I: YPD8_1983.
4-Amino-4-deoxychorismate => 4-Aminobenzoate. 4-Amino-4-deoxychorismate <=> 4-Aminobenzoate + Pyruvate (R05553, EC 4.1.3.38). Catalysed by 4-amino-4-deoxychorismate lyase: YPD8_2127.
Phylloquinone => Phylloquinol. Phylloquinone + NADH + H+ <=> Phylloquinol + NAD+ (R03816, EC 1.6.5.2). Catalysed by NAD(P)H dehydrogenase (quinone): YPD8_1904; NAD(P)H dehydrogenase (quinone): YPD8_2086.
Heme => Heme O. Heme + H2O + trans,trans-Farnesyl diphosphate <=> Heme O + Diphosphate (R07411, EC 2.5.1.141). Catalysed by heme o synthase: YPD8_2767.
GTP => 7,8-Dihydroneopterin 3'-triphosphate. GTP + H2O <=> 7,8-Dihydroneopterin 3'-triphosphate + Formate (R00424, EC 3.5.4.16). Catalysed by GTP cyclohydrolase IA: folE.
7,8-Dihydroneopterin 3'-triphosphate => 6-Pyruvoyltetrahydropterin. 7,8-Dihydroneopterin 3'-triphosphate <=> 6-Pyruvoyltetrahydropterin + Triphosphate (R04286, EC 4.2.3.12). Catalysed by 6-pyruvoyltetrahydropterin/6-carboxytetrahydropterin synthase: YPD8_2955.
4-Methyl-5-(2-phosphooxyethyl)thiazole + 4-Amino-5-hydroxymethyl-2-methylpyrimidine diphosphate => Thiamin monophosphate. 4-Amino-5-hydroxymethyl-2-methylpyrimidine diphosphate + 4-Methyl-5-(2-phosphooxyethyl)thiazole <=> Diphosphate + Thiamin monophosphate (R03223, EC 2.5.1.3). Catalysed by thiamine-phosphate pyrophosphorylase: YPD8_3292.
Menaquinone => Menaquinol. Menaquinone + H+ + NADH <=> Menaquinol + NAD+ (R02964, EC 1.6.5.2). Catalysed by NAD(P)H dehydrogenase (quinone): YPD8_1904; NAD(P)H dehydrogenase (quinone): YPD8_2086.
NAD+ => NADP+. ATP + NAD+ <=> ADP + NADP+ (R00104, EC 2.7.1.23). Catalysed by NAD+ kinase: YPD8_1168.
Dihydrofolate <=> Folate. Dihydrofolate + NAD+ <=> Folate + NADH + H+ (R02235, EC 1.5.1.3). Catalysed by dihydrofolate reductase: folA.
Folate => Tetrahydrofolate. Tetrahydrofolate + 2 NAD+ <=> Folate + 2 NADH + 2 H+ (R00937, EC 1.5.1.3). Catalysed by dihydrofolate reductase: folA.
Tetrahydrofolate <=> THF-L-glutamate. ATP + Tetrahydrofolate + L-Glutamate <=> ADP + Orthophosphate + THF-L-glutamate (R00942, EC 6.3.2.17). Catalysed by dihydrofolate synthase / folylpolyglutamate synthase: folC.
Folate => Tetrahydrofolate. Tetrahydrofolate + 2 NADP+ <=> Folate + 2 NADPH + 2 H+ (R00940, EC 1.5.1.3). Catalysed by dihydrofolate reductase: folA.
Dihydrofolate <=> Folate. Dihydrofolate + NADP+ <=> Folate + NADPH + H+ (R02236, EC 1.5.1.3). Catalysed by dihydrofolate reductase: folA.
4-Amino-5-hydroxymethyl-2-methylpyrimidine => 4-Amino-2-methyl-5-(phosphooxymethyl)pyrimidine. ATP + 4-Amino-5-hydroxymethyl-2-methylpyrimidine <=> ADP + 4-Amino-2-methyl-5-(phosphooxymethyl)pyrimidine (R03471, EC 2.7.1.49). Catalysed by hydroxymethylpyrimidine/phosphomethylpyrimidine kinase: thiD.
Enzyme N6-(dihydrolipoyl)lysine <=> Enzyme N6-(lipoyl)lysine. Enzyme N6-(dihydrolipoyl)lysine + NAD+ <=> Enzyme N6-(lipoyl)lysine + NADH + H+ (R07618, EC 1.8.1.4). Catalysed by dihydrolipoyl dehydrogenase: YPD8_3001, YPD8_3453.
Pyridoxal <=> Pyridoxal phosphate. ATP + Pyridoxal <=> ADP + Pyridoxal phosphate (R00174, EC 2.7.1.35). Catalysed by pyridoxine kinase: YPD8_1464.
L-Methionine => S-Adenosyl-L-methionine. Orthophosphate + Diphosphate + S-Adenosyl-L-methionine <=> ATP + L-Methionine + H2O (R00177, EC 2.5.1.6). Catalysed by S-adenosylmethionine synthetase: metK (YPD8_0748).
Nicotinamide => Nicotinate. Nicotinamide + H2O <=> Nicotinate + Ammonia (R01268, EC 3.5.1.19). Catalysed by nicotinamidase/pyrazinamidase: pncA (YPD8_1650).
Nicotinate => Nicotinate D-ribonucleotide. Nicotinate D-ribonucleotide + Diphosphate + ADP + Orthophosphate <=> Nicotinate + 5-Phospho-alpha-D-ribose 1-diphosphate + ATP + H2O + H+ (R01724, EC 6.3.4.21). Catalysed by nicotinate phosphoribosyltransferase: pncB (YPD8_0892).
Cob(I)alamin => Cobamide coenzyme. ATP + Cob(I)alamin <=> Triphosphate + Cobamide coenzyme (R01492, EC 2.5.1.17). Catalysed by cob(I)alamin adenosyltransferase: btuR.
Pyridoxine <=> Pyridoxine phosphate. ATP + Pyridoxine <=> ADP + Pyridoxine phosphate (R01909, EC 2.7.1.35). Catalysed by pyridoxine kinase: YPD8_1464.
L-Cysteine => [Enzyme]-S-sulfanylcysteine. [Enzyme]-cysteine + L-Cysteine <=> [Enzyme]-S-sulfanylcysteine + L-Alanine (R07460, EC 2.8.1.7). Catalysed by cysteine desulfurase: YPD8_1668, YPD8_2414.
Octanoic acid => [Lipoyl-carrier protein E2]-N6-octanoyl-L-lysine. ATP + Octanoic acid + Lipoyl-carrier protein E2 <=> [Lipoyl-carrier protein E2]-N6-octanoyl-L-lysine + AMP + Diphosphate (R12429, EC 6.3.1.20). Catalysed by lipoate---protein ligase: lplA (YPD8_1507).
7,8-Dihydrobiopterin => Tetrahydrobiopterin. Tetrahydrobiopterin + NADP+ <=> 7,8-Dihydrobiopterin + NADPH + H+ (R11765, EC 1.5.1.3). Catalysed by dihydrofolate reductase: folA.
THF-polyglutamate <=> THF-polyglutamate. ATP + THF-polyglutamate(n) + L-Glutamate <=> ADP + Orthophosphate + THF-polyglutamate(n+1) (R04241, EC 6.3.2.17). Catalysed by dihydrofolate synthase / folylpolyglutamate synthase: folC.

Other genes on the map
YPD8_3058: hypothetical protein [K24843]

Modules complete in this genome
Riboflavin biosynthesis, plants and bacteria, GTP => riboflavin/FMN/FAD (M00125)
Tetrahydrofolate biosynthesis, GTP => THF (M00126)
Adenine ribonucleotide biosynthesis, IMP => ADP,ATP (M00049)
De novo pyrimidine biosynthesis, glutamine (+ PRPP) => UMP (M00051)
Pyrimidine ribonucleotide biosynthesis, UMP => UDP/UTP,CDP/CTP (M00052)
NAD biosynthesis, aspartate => quinolinate => NAD (M00115)
Menaquinone biosynthesis, chorismate (+ polyprenyl-PP) => menaquinol (M00116)
Ubiquinone biosynthesis, prokaryotes, chorismate (+ polyprenyl-PP) => ubiquinol (M00117)
Glutathione biosynthesis, glutamate => glutathione (M00118)
Pantothenate biosynthesis, valine/L-aspartate => pantothenate (M00119)
Coenzyme A biosynthesis, pantothenate => CoA (M00120)
Pyridoxal phosphate biosynthesis, erythrose-4P => pyridoxal-P (M00124)
Siroheme biosynthesis, glutamyl-tRNA => siroheme (M00846)
Lipoic acid biosynthesis, plants and bacteria, octanoyl-ACP => dihydrolipoyl-E2/H (M00881)
Molybdenum cofactor biosynthesis, GTP => molybdenum cofactor (M00880)
Ubiquinone biosynthesis, O2-independent, prokaryotes, chorismate (+ polyprenyl-PP) => ubiquinol (M00989)
